Cardiolipin Biosynthesis CL(20:5(5Z,8Z,11Z,14Z,17Z)/18:4(6Z,9Z,12Z,15Z)/22:5(7Z,10Z,13Z,16Z,19Z)/22:5(4Z,7Z,10Z,13Z,16Z)) (SMP0326990)

Organism: Mus musculus
Category: Metabolite Pathway / Metabolic

Summary:
Cardiolipin (CL) is an important component of the inner mitochondrial membrane where it constitutes about 20% of the total lipid composition. It is essential for the optimal function of numerous enzymes that are involved in mitochondrial energy metabolism (Wikipedia). Cardiolipin biosynthesis occurs mainly in the mitochondria, but there also exists an alternative synthesis route for CDP-diacylglycerol that takes place in the endoplasmic reticulum. This second route may supplement this pathway. All membrane-localized enzymes are coloured dark green in the image. First, dihydroxyacetone phosphate (or glycerone phosphate) from glycolysis is used by the cytosolic enzyme glycerol-3-phosphate dehydrogenase [NAD(+)] to synthesize sn-glycerol 3-phosphate. Second, the mitochondrial outer membrane enzyme glycerol-3-phosphate acyltransferase esterifies an acyl-group to the sn-1 position of sn-glycerol 3-phosphate to form 1-acyl-sn-glycerol 3-phosphate (lysophosphatidic acid or LPA). Third, the enzyme 1-acyl-sn-glycerol-3-phosphate acyltransferase converts LPA into phosphatidic acid (PA or 1,2-diacyl-sn-glycerol 3-phosphate) by esterifying an acyl-group to the sn-2 position of the glycerol backbone. PA is then transferred to the inner mitochondrial membrane to continue cardiolipin synthesis. Fourth, magnesium-dependent phosphatidate cytidylyltransferase catalyzes the conversion of PA into CDP-diacylglycerol. Fifth, CDP-diacylglycerol--glycerol-3-phosphate 3-phosphatidyltransferase synthesizes phosphatidylglycerophosphate (PGP). Sixth, phosphatidylglycerophosphatase and protein-tyrosine phosphatase dephosphorylates PGP to form phosphatidylglycerol (PG). Last, cardiolipin synthase catalyzes the synthesis of cardiolipin by transferring a phosphatidyl group from a second CDP-diacylglycerol to PG. It requires a divalent metal cation cofactor.

References:
PMID 3027100, PMID 3755721, PMID 3015943, PMID 1721057, PMID 16682971, PMID 16141072